# Propanoate metabolism - Methanobacterium sp. ACI-7
KEGG pathway meac00640
Organism: Methanobacterium sp. ACI-7 (Prokaryotes > Archaea > Methanobacteriota > Methanobacterium)
Genes are placed on KEGG's reference pathway by orthology. The organism may not use every step.
Only part of this genome's gene assignments is listed here.
Class: Metabolism > Carbohydrate metabolism

Reactions:
Succinate <=> Succinyl-CoA. ATP + Succinate + CoA <=> ADP + Orthophosphate + Succinyl-CoA (R00405, EC 6.2.1.5). Catalysed by succinyl-CoA synthetase alpha subunit: sucD (ACBM69_12050).
